1263062.0 (lanl/friendlyNets): Citrate cycle (TCA cycle)
Organism: Eshraghiella crossota CAG:259
7 reactions and 6 genes.
The model file names no subsystems; reactions are grouped by the subsystem or pathway that their identifiers have in BiGG, VMH, KEGG or MetaCyc, so a group may be only a fragment of its pathway.

1. (S)-malate hydro-lyase (fumarate-forming) (rxn00799_c0), EC 4.2.1.2
   L-Malate <-> H2O + Fumarate  (cytosol)
   Genes: CCY76494.1 or CCY76495.1

2. Isocitrate:NADP+ oxidoreductase (decarboxylating) (rxn01387_c0), EC 1.1.1.42
   Isocitrate + NADP <-> NADPH + H+ + Oxalosuccinate  (cytosol)
   Genes: CCY78007.1

3. oxalosuccinate carboxy-lyase (2-oxoglutarate-forming) (rxn00199_c0), EC 1.1.1.42, 4.1.1.-
   Oxalosuccinate + H+ -> 2-Oxoglutarate + CO2  (cytosol)
   Genes: CCY78007.1

4. isocitrate hydro-lyase (cis-aconitate-forming) (rxn01388_c0), EC 4.2.1.3
   Isocitrate <-> cis-Aconitate + H2O  (cytosol)
   Genes: CCY75809.1

5. citrate hydro-lyase (cis-aconitate-forming) (rxn00974_c0), EC 4.2.1.3, 4.2.1.4
   Citrate <-> H2O + cis-Aconitate  (cytosol)
   Genes: CCY75809.1

6. acetyl-CoA:oxaloacetate C-acetyltransferase (thioester-hydrolysing) (rxn00256_c0), EC 2.3.3.1, 2.3.3.16, 2.3.3.3
   H2O + Acetyl-CoA + Oxaloacetate -> CoA + H+ + Citrate  (cytosol)
   Genes: CCY75817.1 or CCY78731.1

7. Succinate:CoA ligase (ADP-forming) (rxn00285_c0), EC 6.2.1.5
   ATP + CoA + Succinate -> ADP + Phosphate + Succinyl-CoA  (cytosol)